# Metabolic pathways - Sedimentibacter sp. MB35-C1 (part 1 of 3)
KEGG pathway sedm01100
Organism: Sedimentibacter sp. MB35-C1 (Prokaryotes > Bacteria > other Bacillota > Sedimentibacter)
The steps and any description are KEGG's general ones. This genome's genes are matched to them by orthology.
Only part of this genome's gene assignments is listed here.
Class: Pathway map

Fatty acid biosynthesis, elongation (module M00083, complete in this genome)
Step 1: Acetyl-[acyl-carrier protein] + Malonyl-[acyl-carrier protein] <=> Acetoacetyl-[acp]. Acetyl-[acyl-carrier protein] + Malonyl-[acyl-carrier protein] <=> Acetoacetyl-[acp] + CO2 + Acyl-carrier protein (R04355, EC 2.3.1.179). Catalysed by 3-oxoacyl-[acyl-carrier-protein] synthase II: fabF (RBQ61_04230).
Step 2: Acetoacetyl-[acp] <=> (3R)-3-Hydroxybutanoyl-[acyl-carrier protein]. (3R)-3-Hydroxybutanoyl-[acyl-carrier protein] + NADP+ <=> Acetoacetyl-[acp] + NADPH + H+ (R04533, EC 1.1.1.100). Catalysed by 3-oxoacyl-[acyl-carrier protein] reductase: fabG (RBQ61_04225), fabG (RBQ61_14740).
Step 3: (3R)-3-Hydroxybutanoyl-[acyl-carrier protein] <=> But-2-enoyl-[acyl-carrier protein]. (3R)-3-Hydroxybutanoyl-[acyl-carrier protein] <=> But-2-enoyl-[acyl-carrier protein] + H2O (R04428, EC 4.2.1.59). Catalysed by 3-hydroxyacyl-[acyl-carrier-protein] dehydratase: fabZ (RBQ61_04235).
Step 4: But-2-enoyl-[acyl-carrier protein] <=> Butyryl-[acp]. Butyryl-[acp] + NAD+ <=> But-2-enoyl-[acyl-carrier protein] + NADH + H+ (R04429, EC 1.3.1.9). Catalysed by enoyl-[acyl-carrier protein] reductase II: fabK (RBQ61_04215).
Step 5: Butyryl-[acp] + Malonyl-[acyl-carrier protein] <=> 3-Oxohexanoyl-[acp]. Butyryl-[acp] + Malonyl-[acyl-carrier protein] <=> 3-Oxohexanoyl-[acp] + CO2 + Acyl-carrier protein (R04952, EC 2.3.1.179). Catalysed by 3-oxoacyl-[acyl-carrier-protein] synthase II: fabF.
Step 6: 3-Oxohexanoyl-[acp] <=> (3R)-3-Hydroxyhexanoyl-[acyl-carrier protein]. (3R)-3-Hydroxyhexanoyl-[acyl-carrier protein] + NADP+ <=> 3-Oxohexanoyl-[acp] + NADPH + H+ (R04953, EC 1.1.1.100). Catalysed by 3-oxoacyl-[acyl-carrier protein] reductase: fabG.
Step 7: (3R)-3-Hydroxyhexanoyl-[acyl-carrier protein] <=> trans-Hex-2-enoyl-[acp]. (3R)-3-Hydroxyhexanoyl-[acyl-carrier protein] <=> trans-Hex-2-enoyl-[acp] + H2O (R04954, EC 4.2.1.59). Catalysed by 3-hydroxyacyl-[acyl-carrier-protein] dehydratase: fabZ.
Step 8: trans-Hex-2-enoyl-[acp] <=> Hexanoyl-[acp]. Hexanoyl-[acp] + NAD+ <=> trans-Hex-2-enoyl-[acp] + NADH + H+ (R04955, EC 1.3.1.9). Catalysed by enoyl-[acyl-carrier protein] reductase II: fabK.
Step 9: Hexanoyl-[acp] + Malonyl-[acyl-carrier protein] <=> 3-Oxooctanoyl-[acp]. Hexanoyl-[acp] + Malonyl-[acyl-carrier protein] <=> 3-Oxooctanoyl-[acp] + CO2 + Acyl-carrier protein (R04957, EC 2.3.1.179). Catalysed by 3-oxoacyl-[acyl-carrier-protein] synthase II: fabF.
Step 10: 3-Oxooctanoyl-[acp] <=> (3R)-3-Hydroxyoctanoyl-[acyl-carrier protein]. (3R)-3-Hydroxyoctanoyl-[acyl-carrier protein] + NADP+ <=> 3-Oxooctanoyl-[acp] + NADPH + H+ (R04536, EC 1.1.1.100). Catalysed by 3-oxoacyl-[acyl-carrier protein] reductase: fabG.
Step 11: (3R)-3-Hydroxyoctanoyl-[acyl-carrier protein] <=> trans-Oct-2-enoyl-[acp]. (3R)-3-Hydroxyoctanoyl-[acyl-carrier protein] <=> trans-Oct-2-enoyl-[acp] + H2O (R04537, EC 4.2.1.59). Catalysed by 3-hydroxyacyl-[acyl-carrier-protein] dehydratase: fabZ.
Step 12: trans-Oct-2-enoyl-[acp] <=> Octanoyl-[acp]. Octanoyl-[acp] + NAD+ <=> trans-Oct-2-enoyl-[acp] + NADH + H+ (R04958, EC 1.3.1.9). Catalysed by enoyl-[acyl-carrier protein] reductase II: fabK.
Step 13: Octanoyl-[acp] + Malonyl-[acyl-carrier protein] <=> 3-Oxodecanoyl-[acp]. Octanoyl-[acp] + Malonyl-[acyl-carrier protein] <=> 3-Oxodecanoyl-[acp] + CO2 + Acyl-carrier protein (R04960, EC 2.3.1.179). Catalysed by 3-oxoacyl-[acyl-carrier-protein] synthase II: fabF.
Step 14: 3-Oxodecanoyl-[acp] <=> (3R)-3-Hydroxydecanoyl-[acyl-carrier protein]. (3R)-3-Hydroxydecanoyl-[acyl-carrier protein] + NADP+ <=> 3-Oxodecanoyl-[acp] + NADPH (R04534, EC 1.1.1.100). Catalysed by 3-oxoacyl-[acyl-carrier protein] reductase: fabG.
Step 15: (3R)-3-Hydroxydecanoyl-[acyl-carrier protein] <=> trans-Dec-2-enoyl-[acp]. (3R)-3-Hydroxydecanoyl-[acyl-carrier protein] <=> trans-Dec-2-enoyl-[acp] + H2O (R04535, EC 4.2.1.59). Catalysed by 3-hydroxyacyl-[acyl-carrier-protein] dehydratase: fabZ.
Step 16: trans-Dec-2-enoyl-[acp] <=> Decanoyl-[acp]. Decanoyl-[acp] + NAD+ <=> trans-Dec-2-enoyl-[acp] + NADH + H+ (R04961, EC 1.3.1.9). Catalysed by enoyl-[acyl-carrier protein] reductase II: fabK.
Step 17: Decanoyl-[acp] + Malonyl-[acyl-carrier protein] <=> 3-Oxododecanoyl-[acp]. Decanoyl-[acp] + Malonyl-[acyl-carrier protein] <=> 3-Oxododecanoyl-[acp] + CO2 + Acyl-carrier protein (R04963, EC 2.3.1.179). Catalysed by 3-oxoacyl-[acyl-carrier-protein] synthase II: fabF.
Step 18: 3-Oxododecanoyl-[acp] <=> (3R)-3-Hydroxydodecanoyl-[acyl-carrier protein]. (3R)-3-Hydroxydodecanoyl-[acyl-carrier protein] + NADP+ <=> 3-Oxododecanoyl-[acp] + NADPH + H+ (R04964, EC 1.1.1.100). Catalysed by 3-oxoacyl-[acyl-carrier protein] reductase: fabG.
Step 19: (3R)-3-Hydroxydodecanoyl-[acyl-carrier protein] <=> trans-Dodec-2-enoyl-[acp]. (3R)-3-Hydroxydodecanoyl-[acyl-carrier protein] <=> trans-Dodec-2-enoyl-[acp] + H2O (R04965, EC 4.2.1.59). Catalysed by 3-hydroxyacyl-[acyl-carrier-protein] dehydratase: fabZ.
Step 20: trans-Dodec-2-enoyl-[acp] <=> Dodecanoyl-[acyl-carrier protein]. Dodecanoyl-[acyl-carrier protein] + NAD+ <=> trans-Dodec-2-enoyl-[acp] + NADH + H+ (R04724, EC 1.3.1.9). Catalysed by enoyl-[acyl-carrier protein] reductase II: fabK.
Step 21: Dodecanoyl-[acyl-carrier protein] + Malonyl-[acyl-carrier protein] <=> 3-Oxotetradecanoyl-[acp]. Dodecanoyl-[acyl-carrier protein] + Malonyl-[acyl-carrier protein] <=> 3-Oxotetradecanoyl-[acp] + CO2 + Acyl-carrier protein (R04726, EC 2.3.1.179). Catalysed by 3-oxoacyl-[acyl-carrier-protein] synthase II: fabF.
Step 22: 3-Oxotetradecanoyl-[acp] <=> (3R)-3-Hydroxytetradecanoyl-[acyl-carrier protein]. (3R)-3-Hydroxytetradecanoyl-[acyl-carrier protein] + NADP+ <=> 3-Oxotetradecanoyl-[acp] + NADPH + H+ (R04566, EC 1.1.1.100). Catalysed by 3-oxoacyl-[acyl-carrier protein] reductase: fabG.
Step 23: (3R)-3-Hydroxytetradecanoyl-[acyl-carrier protein] <=> trans-Tetradec-2-enoyl-[acp]. (3R)-3-Hydroxytetradecanoyl-[acyl-carrier protein] <=> trans-Tetradec-2-enoyl-[acp] + H2O (R04568, EC 4.2.1.59). Catalysed by 3-hydroxyacyl-[acyl-carrier-protein] dehydratase: fabZ.
Step 24: trans-Tetradec-2-enoyl-[acp] <=> Tetradecanoyl-[acp]. Tetradecanoyl-[acp] + NAD+ <=> trans-Tetradec-2-enoyl-[acp] + NADH + H+ (R04966, EC 1.3.1.9). Catalysed by enoyl-[acyl-carrier protein] reductase II: fabK.
Step 25: Tetradecanoyl-[acp] + Malonyl-[acyl-carrier protein] <=> 3-Oxohexadecanoyl-[acp]. Tetradecanoyl-[acp] + Malonyl-[acyl-carrier protein] <=> 3-Oxohexadecanoyl-[acp] + CO2 + Acyl-carrier protein (R04968, EC 2.3.1.179). Catalysed by 3-oxoacyl-[acyl-carrier-protein] synthase II: fabF.
Step 26: 3-Oxohexadecanoyl-[acp] <=> (3R)-3-Hydroxypalmitoyl-[acyl-carrier protein]. (3R)-3-Hydroxypalmitoyl-[acyl-carrier protein] + NADP+ <=> 3-Oxohexadecanoyl-[acp] + NADPH + H+ (R04543, EC 1.1.1.100). Catalysed by 3-oxoacyl-[acyl-carrier protein] reductase: fabG.
Step 27: (3R)-3-Hydroxypalmitoyl-[acyl-carrier protein] <=> trans-Hexadec-2-enoyl-[acp]. (3R)-3-Hydroxypalmitoyl-[acyl-carrier protein] <=> trans-Hexadec-2-enoyl-[acp] + H2O (R04544, EC 4.2.1.59). Catalysed by 3-hydroxyacyl-[acyl-carrier-protein] dehydratase: fabZ.
Step 28: trans-Hexadec-2-enoyl-[acp] <=> Hexadecanoyl-[acp]. Hexadecanoyl-[acp] + NAD+ <=> trans-Hexadec-2-enoyl-[acp] + NADH + H+ (R04969, EC 1.3.1.9). Catalysed by enoyl-[acyl-carrier protein] reductase II: fabK.

Valine/isoleucine biosynthesis, pyruvate => valine / 2-oxobutanoate => isoleucine (module M00019, complete in this genome)
Step 1: Pyruvate <=> (S)-2-Acetolactate. (S)-2-Acetolactate + CO2 <=> 2 Pyruvate (R00226, EC 2.2.1.6). Catalysed by acetolactate synthase I/II/III large subunit: ilvB (RBQ61_00430), ilvB (RBQ61_04060); acetolactate synthase I/III small subunit: ilvN (RBQ61_00435).
Step 2: (S)-2-Acetolactate <=> 3-Hydroxy-3-methyl-2-oxobutanoic acid (R05071, EC 1.1.1.86). Catalysed by ketol-acid reductoisomerase: ilvC (RBQ61_04055).
Step 3: 3-Hydroxy-3-methyl-2-oxobutanoic acid => (R)-2,3-Dihydroxy-3-methylbutanoate. (R)-2,3-Dihydroxy-3-methylbutanoate + NADP+ <=> 3-Hydroxy-3-methyl-2-oxobutanoic acid + NADPH + H+ (R04440, EC 1.1.1.86). Catalysed by ketol-acid reductoisomerase: ilvC.
  Alternative to steps 2-3: (S)-2-Acetolactate => (R)-2,3-Dihydroxy-3-methylbutanoate. (R)-2,3-Dihydroxy-3-methylbutanoate + NADP+ <=> (S)-2-Acetolactate + NADPH + H+ (R04439, EC 1.1.1.86). Catalysed by ketol-acid reductoisomerase: ilvC.
Step 4: (R)-2,3-Dihydroxy-3-methylbutanoate <=> 3-Methyl-2-oxobutanoic acid. (R)-2,3-Dihydroxy-3-methylbutanoate <=> 3-Methyl-2-oxobutanoic acid + H2O (R04441, EC 4.2.1.9). Catalysed by dihydroxy-acid dehydratase: ilvD (RBQ61_12755).
Step 5: 3-Methyl-2-oxobutanoic acid <=> L-Valine. L-Valine + 2-Oxoglutarate <=> 3-Methyl-2-oxobutanoic acid + L-Glutamate (R01214, EC 2.6.1.42). Catalysed by branched-chain amino acid aminotransferase: RBQ61_17475.
Step 6: New starting compound: 2-Oxobutanoate <=> (S)-2-Aceto-2-hydroxybutanoate. Pyruvate + 2-Oxobutanoate <=> (S)-2-Aceto-2-hydroxybutanoate + CO2 (R08648, EC 2.2.1.6). Catalysed by acetolactate synthase I/II/III large subunit: ilvB; acetolactate synthase I/III small subunit: ilvN.
Step 7: (S)-2-Aceto-2-hydroxybutanoate <=> (R)-3-Hydroxy-3-methyl-2-oxopentanoate (R05069, EC 1.1.1.86). Catalysed by ketol-acid reductoisomerase: ilvC.
Step 8: (R)-3-Hydroxy-3-methyl-2-oxopentanoate => (R)-2,3-Dihydroxy-3-methylpentanoate. (R)-2,3-Dihydroxy-3-methylpentanoate + NADP+ <=> (R)-3-Hydroxy-3-methyl-2-oxopentanoate + NADPH + H+ (R05068, EC 1.1.1.86). Catalysed by ketol-acid reductoisomerase: ilvC.
Step 9: (R)-2,3-Dihydroxy-3-methylpentanoate <=> (S)-3-Methyl-2-oxopentanoic acid. (R)-2,3-Dihydroxy-3-methylpentanoate <=> (S)-3-Methyl-2-oxopentanoic acid + H2O (R05070, EC 4.2.1.9). Catalysed by dihydroxy-acid dehydratase: ilvD.
Step 10: (S)-3-Methyl-2-oxopentanoic acid <=> L-Isoleucine. L-Isoleucine + 2-Oxoglutarate <=> (S)-3-Methyl-2-oxopentanoic acid + L-Glutamate (R02199, EC 2.6.1.42). Catalysed by branched-chain amino acid aminotransferase: RBQ61_17475.

Histidine biosynthesis, PRPP => histidine (module M00026, complete in this genome)
Step 1: 5-Phospho-alpha-D-ribose 1-diphosphate <=> 1-(5-Phospho-D-ribosyl)-ATP. 1-(5-Phospho-D-ribosyl)-ATP + Diphosphate <=> ATP + 5-Phospho-alpha-D-ribose 1-diphosphate (R01071, EC 2.4.2.17). Catalysed by ATP phosphoribosyltransferase: hisG (RBQ61_03565).
Step 2: 1-(5-Phospho-D-ribosyl)-ATP <=> Phosphoribosyl-AMP. 1-(5-Phospho-D-ribosyl)-ATP + H2O <=> Phosphoribosyl-AMP + Diphosphate (R04035, EC 3.6.1.31). Catalysed by phosphoribosyl-AMP cyclohydrolase / phosphoribosyl-ATP pyrophosphohydrolase: hisIE (RBQ61_03600).
Step 3: Phosphoribosyl-AMP <=> 5-(5-Phospho-D-ribosylaminoformimino)-1-(5-phosphoribosyl)-imidazole-4-carboxamide. Phosphoribosyl-AMP + H2O <=> 5-(5-Phospho-D-ribosylaminoformimino)-1-(5-phosphoribosyl)-imidazole-4-carboxamide (R04037, EC 3.5.4.19). Catalysed by phosphoribosyl-AMP cyclohydrolase / phosphoribosyl-ATP pyrophosphohydrolase: hisIE.
Step 4: 5-(5-Phospho-D-ribosylaminoformimino)-1-(5-phosphoribosyl)-imidazole-4-carboxamide <=> N-(5'-Phospho-D-1'-ribulosylformimino)-5-amino-1-(5''-phospho-D-ribosyl)-4-imidazolecarboxamide (R04640, EC 5.3.1.16). Catalysed by phosphoribosylformimino-5-aminoimidazole carboxamide ribotide isomerase: hisA (RBQ61_03590).
Step 5: N-(5'-Phospho-D-1'-ribulosylformimino)-5-amino-1-(5''-phospho-D-ribosyl)-4-imidazolecarboxamide <=> D-erythro-1-(Imidazol-4-yl)glycerol 3-phosphate. N-(5'-Phospho-D-1'-ribulosylformimino)-5-amino-1-(5''-phospho-D-ribosyl)-4-imidazolecarboxamide + L-Glutamine <=> D-erythro-1-(Imidazol-4-yl)glycerol 3-phosphate + 1-(5'-Phosphoribosyl)-5-amino-4-imidazolecarboxamide + L-Glutamate (R04558, EC 4.3.2.10). Catalysed by imidazole glycerol-phosphate synthase subunit HisF: hisF (RBQ61_03595); imidazole glycerol-phosphate synthase subunit HisH: hisH (RBQ61_03585).
Step 6: D-erythro-1-(Imidazol-4-yl)glycerol 3-phosphate <=> 3-(Imidazol-4-yl)-2-oxopropyl phosphate. D-erythro-1-(Imidazol-4-yl)glycerol 3-phosphate <=> 3-(Imidazol-4-yl)-2-oxopropyl phosphate + H2O (R03457, EC 4.2.1.19). Catalysed by imidazoleglycerol-phosphate dehydratase: hisB (RBQ61_03580).
Step 7: 3-(Imidazol-4-yl)-2-oxopropyl phosphate <=> L-Histidinol phosphate. L-Histidinol phosphate + 2-Oxoglutarate <=> 3-(Imidazol-4-yl)-2-oxopropyl phosphate + L-Glutamate (R03243, EC 2.6.1.9). Catalysed by histidinol-phosphate aminotransferase: hisC (RBQ61_03575).
Step 8: L-Histidinol phosphate <=> L-Histidinol. Reaction R03013.
Step 9: L-Histidinol <=> L-Histidinal. L-Histidinol + NAD+ <=> L-Histidinal + NADH + H+ (R03012, EC 1.1.1.23). Catalysed by histidinol dehydrogenase: hisD (RBQ61_03570).
Step 10: L-Histidinal <=> L-Histidine. L-Histidinal + H2O + NAD+ <=> L-Histidine + NADH + H+ (R01163, EC 1.1.1.23). Catalysed by histidinol dehydrogenase: hisD.

Gluconeogenesis, oxaloacetate => fructose-6P (module M00003, complete in this genome)
Step 1: Oxaloacetate <=> Phosphoenolpyruvate. GTP + Oxaloacetate <=> GDP + Phosphoenolpyruvate + CO2 (R00431, EC 4.1.1.32). Catalysed by phosphoenolpyruvate carboxykinase (GTP): RBQ61_16910. Alternatively: ITP + Oxaloacetate <=> IDP + Phosphoenolpyruvate + CO2 (R00726, EC 4.1.1.32). Catalysed by phosphoenolpyruvate carboxykinase (GTP): RBQ61_16910.
Step 2: Phosphoenolpyruvate <=> 2-Phospho-D-glycerate. 2-Phospho-D-glycerate <=> Phosphoenolpyruvate + H2O (R00658, EC 4.2.1.11). Catalysed by enolase 1/2/3: eno (RBQ61_12120).
Step 3: 2-Phospho-D-glycerate <=> 3-Phospho-D-glycerate (R01518, EC 5.4.2.12). Catalysed by 2,3-bisphosphoglycerate-independent phosphoglycerate mutase: gpmI (RBQ61_12125); 2,3-bisphosphoglycerate-independent phosphoglycerate mutase: RBQ61_09020.
Step 4: 3-Phospho-D-glycerate <=> 3-Phospho-D-glyceroyl phosphate. Reaction R01512.
Step 5: 3-Phospho-D-glyceroyl phosphate <=> D-Glyceraldehyde 3-phosphate. D-Glyceraldehyde 3-phosphate + Orthophosphate + NAD+ <=> 3-Phospho-D-glyceroyl phosphate + NADH + H+ (R01061, EC 1.2.1.12). Catalysed by glyceraldehyde 3-phosphate dehydrogenase (phosphorylating): gap (RBQ61_12140).
Step 6: D-Glyceraldehyde 3-phosphate <=> Glycerone phosphate (R01015, EC 5.3.1.1). Catalysed by triosephosphate isomerase (TIM): tpiA (RBQ61_12130).
Step 7: Glycerone phosphate + D-Glyceraldehyde 3-phosphate <=> D-Fructose 1,6-bisphosphate. D-Fructose 1,6-bisphosphate <=> Glycerone phosphate + D-Glyceraldehyde 3-phosphate (R01068, EC 4.1.2.13). Catalysed by fructose-bisphosphate aldolase, class II: fba (RBQ61_06480).
Step 8: D-Fructose 1,6-bisphosphate <=> D-Fructose 6-phosphate. D-Fructose 1,6-bisphosphate + H2O <=> D-Fructose 6-phosphate + Orthophosphate (R00762, EC 3.1.3.11). Catalysed by fructose-1,6-bisphosphatase II: glpX (RBQ61_04755); fructose-1,6-bisphosphatase III: RBQ61_07815.

C5 isoprenoid biosynthesis, non-mevalonate pathway (module M00096, complete in this genome)
Step 1: D-Glyceraldehyde 3-phosphate + Pyruvate <=> 1-Deoxy-D-xylulose 5-phosphate. Pyruvate + D-Glyceraldehyde 3-phosphate <=> 1-Deoxy-D-xylulose 5-phosphate + CO2 (R05636, EC 2.2.1.7). Catalysed by 1-deoxy-D-xylulose-5-phosphate synthase: dxs (RBQ61_13320).
Step 2: 1-Deoxy-D-xylulose 5-phosphate <=> 2-C-Methyl-D-erythritol 4-phosphate. Reaction R05688.
Step 3: 2-C-Methyl-D-erythritol 4-phosphate <=> 4-(Cytidine 5'-diphospho)-2-C-methyl-D-erythritol. 2-C-Methyl-D-erythritol 4-phosphate + CTP <=> 4-(Cytidine 5'-diphospho)-2-C-methyl-D-erythritol + Diphosphate (R05633, EC 2.7.7.60). Catalysed by 2-C-methyl-D-erythritol 4-phosphate cytidylyltransferase: ispD (RBQ61_06965).
Step 4: 4-(Cytidine 5'-diphospho)-2-C-methyl-D-erythritol <=> 2-Phospho-4-(cytidine 5'-diphospho)-2-C-methyl-D-erythritol. 4-(Cytidine 5'-diphospho)-2-C-methyl-D-erythritol + ATP <=> 2-Phospho-4-(cytidine 5'-diphospho)-2-C-methyl-D-erythritol + ADP (R05634, EC 2.7.1.148). Catalysed by 4-diphosphocytidyl-2-C-methyl-D-erythritol kinase: RBQ61_17545.
Step 5: 2-Phospho-4-(cytidine 5'-diphospho)-2-C-methyl-D-erythritol <=> 2-C-Methyl-D-erythritol 2,4-cyclodiphosphate. 2-Phospho-4-(cytidine 5'-diphospho)-2-C-methyl-D-erythritol <=> 2-C-Methyl-D-erythritol 2,4-cyclodiphosphate + CMP (R05637, EC 4.6.1.12). Catalysed by 2-C-methyl-D-erythritol 2,4-cyclodiphosphate synthase: ispF (RBQ61_06970).
Step 6: 2-C-Methyl-D-erythritol 2,4-cyclodiphosphate <=> 1-Hydroxy-2-methyl-2-butenyl 4-diphosphate. 2-C-Methyl-D-erythritol 2,4-cyclodiphosphate + 2 Reduced ferredoxin <=> 1-Hydroxy-2-methyl-2-butenyl 4-diphosphate + H2O + 2 Oxidized ferredoxin (R08689, EC 1.17.7.1). Catalysed by (E)-4-hydroxy-3-methylbut-2-enyl-diphosphate synthase: ispG (RBQ61_10920). Alternatively: 1-Hydroxy-2-methyl-2-butenyl 4-diphosphate + H2O + Oxidized flavodoxin <=> 2-C-Methyl-D-erythritol 2,4-cyclodiphosphate + Reduced flavodoxin (R10859, EC 1.17.7.3). Catalysed by (E)-4-hydroxy-3-methylbut-2-enyl-diphosphate synthase: ispG.
Step 7: 1-Hydroxy-2-methyl-2-butenyl 4-diphosphate <=> Isopentenyl diphosphate. Reaction R05884.
Step 8: Isopentenyl diphosphate <=> Dimethylallyl diphosphate (R01123, EC 5.3.3.2). Catalysed by isopentenyl-diphosphate Delta-isomerase: idi (RBQ61_05715).

UDP-MurNAc biosynthesis, Fru-6P => UDP-MurNAc (module M00995, complete in this genome)
Step 1: D-Fructose 6-phosphate <=> D-Glucosamine 6-phosphate. L-Glutamine + D-Fructose 6-phosphate <=> L-Glutamate + D-Glucosamine 6-phosphate (R00768, EC 2.6.1.16). Catalysed by glutamine---fructose-6-phosphate transaminase (isomerizing): glmS (RBQ61_07665).
Step 2: D-Glucosamine 6-phosphate <=> alpha-D-Glucosamine 1-phosphate. alpha-D-Glucosamine 1-phosphate <=> D-Glucosamine 6-phosphate (R02060, EC 5.4.2.10). Catalysed by phosphoglucosamine mutase: glmM (RBQ61_08505).
Step 3: alpha-D-Glucosamine 1-phosphate <=> N-Acetyl-alpha-D-glucosamine 1-phosphate. Acetyl-CoA + alpha-D-Glucosamine 1-phosphate <=> CoA + N-Acetyl-alpha-D-glucosamine 1-phosphate (R05332, EC 2.3.1.157). Catalysed by bifunctional UDP-N-acetylglucosamine pyrophosphorylase / glucosamine-1-phosphate N-acetyltransferase: glmU (RBQ61_12660).
Step 4: N-Acetyl-alpha-D-glucosamine 1-phosphate <=> UDP-N-acetyl-alpha-D-glucosamine. UTP + N-Acetyl-alpha-D-glucosamine 1-phosphate <=> Diphosphate + UDP-N-acetyl-alpha-D-glucosamine (R00416, EC 2.7.7.23). Catalysed by bifunctional UDP-N-acetylglucosamine pyrophosphorylase / glucosamine-1-phosphate N-acetyltransferase: glmU.
Step 5: UDP-N-acetyl-alpha-D-glucosamine <=> UDP-N-acetyl-3-(1-carboxyvinyl)-D-glucosamine. Phosphoenolpyruvate + UDP-N-acetyl-alpha-D-glucosamine <=> UDP-N-acetyl-3-(1-carboxyvinyl)-D-glucosamine + Orthophosphate (R00660, EC 2.5.1.7). Catalysed by UDP-N-acetylglucosamine 1-carboxyvinyltransferase: murA (RBQ61_14275).
Step 6: UDP-N-acetyl-3-(1-carboxyvinyl)-D-glucosamine <=> UDP-N-acetylmuramate. UDP-N-acetylmuramate + NAD+ <=> UDP-N-acetyl-3-(1-carboxyvinyl)-D-glucosamine + NADH + H+ (R03191, EC 1.3.1.98). Catalysed by UDP-N-acetylmuramate dehydrogenase: murB (RBQ61_16615). Alternatively: UDP-N-acetylmuramate + NADP+ <=> UDP-N-acetyl-3-(1-carboxyvinyl)-D-glucosamine + NADPH + H+ (R03192, EC 1.3.1.98). Catalysed by UDP-N-acetylmuramate dehydrogenase: murB.

Pentose phosphate pathway, non-oxidative phase, fructose-6P => ribose-5P (module M00007, complete in this genome)
Step 1: D-Fructose 6-phosphate + D-Glyceraldehyde 3-phosphate <=> D-Erythrose 4-phosphate + D-Xylulose 5-phosphate (R01067, EC 2.2.1.1). Catalysed by transketolase: RBQ61_08640.
Step 2: D-Erythrose 4-phosphate + D-Fructose 6-phosphate <=> Sedoheptulose 7-phosphate + D-Glyceraldehyde 3-phosphate. Sedoheptulose 7-phosphate + D-Glyceraldehyde 3-phosphate <=> D-Erythrose 4-phosphate + D-Fructose 6-phosphate (R08575, EC 2.2.1.2). Catalysed by transaldolase: fsa (RBQ61_08630).
Step 3: Sedoheptulose 7-phosphate + D-Glyceraldehyde 3-phosphate <=> D-Ribose 5-phosphate + D-Xylulose 5-phosphate (R01641, EC 2.2.1.1). Catalysed by transketolase: RBQ61_08640.
Step 4: D-Xylulose 5-phosphate <=> D-Ribulose 5-phosphate. D-Ribulose 5-phosphate <=> D-Xylulose 5-phosphate (R01529, EC 5.1.3.1). Catalysed by ribulose-phosphate 3-epimerase: rpe (RBQ61_10635).
Step 5: D-Ribulose 5-phosphate <=> D-Ribose 5-phosphate. D-Ribose 5-phosphate <=> D-Ribulose 5-phosphate (R01056, EC 5.3.1.6). Catalysed by ribose 5-phosphate isomerase B: rpiB (RBQ61_04195).

Lysine biosynthesis, succinyl-DAP pathway, aspartate => lysine (module M00016, complete in this genome)
Step 1: L-Aspartate <=> 4-Phospho-L-aspartate. Reaction R00480.
Step 2: 4-Phospho-L-aspartate <=> L-Aspartate 4-semialdehyde. Reaction R02291.
Step 3: L-Aspartate 4-semialdehyde <=> (2S,4S)-4-Hydroxy-2,3,4,5-tetrahydrodipicolinate. L-Aspartate 4-semialdehyde + Pyruvate <=> (2S,4S)-4-Hydroxy-2,3,4,5-tetrahydrodipicolinate + H2O (R10147, EC 4.3.3.7). Catalysed by 4-hydroxy-tetrahydrodipicolinate synthase: dapA (RBQ61_05575).
Step 4: (2S,4S)-4-Hydroxy-2,3,4,5-tetrahydrodipicolinate <=> 2,3,4,5-Tetrahydrodipicolinate. Reaction R04198 or R04199.
Step 5: 2,3,4,5-Tetrahydrodipicolinate <=> N-Succinyl-2-L-amino-6-oxoheptanedioate. Succinyl-CoA + 2,3,4,5-Tetrahydrodipicolinate + H2O <=> CoA + N-Succinyl-2-L-amino-6-oxoheptanedioate (R04365, EC 2.3.1.117). Catalysed by 2,3,4,5-tetrahydropyridine-2,6-dicarboxylate N-succinyltransferase: dapD (RBQ61_05585).
Step 6: N-Succinyl-2-L-amino-6-oxoheptanedioate <=> N-Succinyl-LL-2,6-diaminoheptanedioate. Reaction R04475.
Step 7: N-Succinyl-LL-2,6-diaminoheptanedioate <=> LL-2,6-Diaminoheptanedioate. N-Succinyl-LL-2,6-diaminoheptanedioate + H2O <=> Succinate + LL-2,6-Diaminoheptanedioate (R02734, EC 3.5.1.18). Catalysed by succinyl-diaminopimelate desuccinylase: pepV (RBQ61_17235).
Step 8: LL-2,6-Diaminoheptanedioate <=> meso-2,6-Diaminoheptanedioate (R02735, EC 5.1.1.7). Catalysed by diaminopimelate epimerase: dapF (RBQ61_01890).
Step 9: meso-2,6-Diaminoheptanedioate <=> L-Lysine. meso-2,6-Diaminoheptanedioate <=> L-Lysine + CO2 (R00451, EC 4.1.1.20). Catalysed by diaminopimelate decarboxylase: lysA (RBQ61_01895).

Leucine biosynthesis, 2-oxoisovalerate => 2-oxoisocaproate (module M00432, complete in this genome)
Step 1: 3-Methyl-2-oxobutanoic acid + Acetyl-CoA <=> alpha-Isopropylmalate. alpha-Isopropylmalate + CoA <=> Acetyl-CoA + 3-Methyl-2-oxobutanoic acid + H2O (R01213, EC 2.3.3.13). Catalysed by 2-isopropylmalate synthase: RBQ61_12805.
Step 2: alpha-Isopropylmalate => (2R,3S)-3-Isopropylmalate. alpha-Isopropylmalate <=> 2-Isopropylmaleate + H2O (R03968, EC 4.2.1.33). Catalysed by 3-isopropylmalate/(R)-2-methylmalate dehydratase large subunit: leuC (RBQ61_12810). Then: (2R,3S)-3-Isopropylmalate <=> 2-Isopropylmaleate + H2O (R04001, EC 4.2.1.33). Catalysed by 3-isopropylmalate/(R)-2-methylmalate dehydratase large subunit: leuC.
Step 3: (2R,3S)-3-Isopropylmalate <=> 4-Methyl-2-oxopentanoate. (2R,3S)-3-Isopropylmalate + NAD+ <=> (2S)-2-Isopropyl-3-oxosuccinate + NADH + H+ (R04426, EC 1.1.1.85). Catalysed by 3-isopropylmalate dehydrogenase: leuB (RBQ61_12820). Then: 4-Methyl-2-oxopentanoate + CO2 <=> (2S)-2-Isopropyl-3-oxosuccinate (R01652). Non-enzymatic.

Pyruvate oxidation, pyruvate => acetyl-CoA (module M00307, complete in this genome)
Step 1: Pyruvate + Thiamin diphosphate => 2-(alpha-Hydroxyethyl)thiamine diphosphate. Pyruvate + Thiamin diphosphate <=> 2-(alpha-Hydroxyethyl)thiamine diphosphate + CO2 (R00014, EC 2.2.1.6). Catalysed by acetolactate synthase I/II/III large subunit: ilvB; acetolactate synthase I/III small subunit: ilvN.
Step 2: 2-(alpha-Hydroxyethyl)thiamine diphosphate + Enzyme N6-(lipoyl)lysine => [Dihydrolipoyllysine-residue acetyltransferase] S-acetyldihydrolipoyllysine + Thiamin diphosphate. Reaction R03270.
Step 3: [Dihydrolipoyllysine-residue acetyltransferase] S-acetyldihydrolipoyllysine => Acetyl-CoA + Enzyme N6-(dihydrolipoyl)lysine. Reaction R02569.
  Alternative to steps 1-3: Pyruvate <=> Acetyl-CoA. Pyruvate + CoA + NAD+ <=> Acetyl-CoA + CO2 + NADH + H+ (R00209, EC 1.2.1.104). Catalysed by dihydrolipoyl dehydrogenase: lpdA (RBQ61_05020), lpdA (RBQ61_07810), lpdA (RBQ61_09120). Alternatively: 2 Reduced ferredoxin + Acetyl-CoA + CO2 + 2 H+ <=> 2 Oxidized ferredoxin + Pyruvate + CoA (R01196, EC 1.2.7.1, 1.2.7.11). Catalysed by 2-oxoglutarate/2-oxoacid ferredoxin oxidoreductase subunit alpha: RBQ61_12240; 2-oxoglutarate/2-oxoacid ferredoxin oxidoreductase subunit beta: RBQ61_02050; pyruvate-ferredoxin/flavodoxin oxidoreductase: nifJ (RBQ61_04685), nifJ (RBQ61_07540). Alternatively: Pyruvate + CoA + Oxidized flavodoxin <=> Acetyl-CoA + CO2 + Reduced flavodoxin (R10866, EC 1.2.8.1). Catalysed by pyruvate-ferredoxin/flavodoxin oxidoreductase: nifJ.
Step 4: Enzyme N6-(dihydrolipoyl)lysine <=> Enzyme N6-(lipoyl)lysine. Enzyme N6-(dihydrolipoyl)lysine + NAD+ <=> Enzyme N6-(lipoyl)lysine + NADH + H+ (R07618, EC 1.8.1.4). Catalysed by dihydrolipoyl dehydrogenase: lpdA.

UDP-L-FucNAc biosynthesis, UDP-GlcNAc => UDP-L-FucNAc (module M00923, complete in this genome)
Step 1: UDP-N-acetyl-alpha-D-glucosamine <=> UDP-2-acetamido-2,6-dideoxy-beta-L-arabino-hexos-4-ulose. UDP-N-acetyl-alpha-D-glucosamine <=> UDP-2-acetamido-2,6-dideoxy-beta-L-arabino-hexos-4-ulose + H2O (R09697, EC 4.2.1.115). Catalysed by UDP-N-acetylglucosamine 4,6-dehydratase: RBQ61_03875.
Step 2: UDP-2-acetamido-2,6-dideoxy-beta-L-arabino-hexos-4-ulose <=> UDP-2-acetamido-2,6-dideoxy-beta-L-lyxo-4-hexulose (R12553, EC 1.1.1.367). Catalysed by UDP-2-acetamido-2,6-beta-L-arabino-hexul-4-ose reductase: RBQ61_03880.
Step 3: UDP-2-acetamido-2,6-dideoxy-beta-L-lyxo-4-hexulose <=> UDP-2-acetamido-2,6-dideoxy-beta-L-talose. UDP-2-acetamido-2,6-dideoxy-beta-L-lyxo-4-hexulose + NADPH + H+ <=> UDP-2-acetamido-2,6-dideoxy-beta-L-talose + NADP+ (R12552, EC 1.1.1.367). Catalysed by UDP-2-acetamido-2,6-beta-L-arabino-hexul-4-ose reductase: RBQ61_03880.
Step 4: UDP-2-acetamido-2,6-dideoxy-beta-L-talose <=> UDP-N-acetyl-beta-L-fucosamine (R10676, EC 5.1.3.28). Catalysed by UDP-N-acetyl-L-fucosamine synthase: wecB (RBQ61_03885).

Thiamine salvage pathway, HMP/HET => TMP (module M00899, complete in this genome)
Step 1: 5-(2-Hydroxyethyl)-4-methylthiazole <=> 4-Methyl-5-(2-phosphooxyethyl)thiazole. ATP + 5-(2-Hydroxyethyl)-4-methylthiazole <=> ADP + 4-Methyl-5-(2-phosphooxyethyl)thiazole (R04448, EC 2.7.1.50). Catalysed by hydroxyethylthiazole kinase: thiM (RBQ61_10345), thiM (RBQ61_10840).
Step 2: New starting compound: 4-Amino-5-hydroxymethyl-2-methylpyrimidine <=> 4-Amino-2-methyl-5-(phosphooxymethyl)pyrimidine. ATP + 4-Amino-5-hydroxymethyl-2-methylpyrimidine <=> ADP + 4-Amino-2-methyl-5-(phosphooxymethyl)pyrimidine (R03471, EC 2.7.1.49). Catalysed by hydroxymethylpyrimidine/phosphomethylpyrimidine kinase: thiD (RBQ61_10850).
Step 3: 4-Amino-2-methyl-5-(phosphooxymethyl)pyrimidine <=> 4-Amino-5-hydroxymethyl-2-methylpyrimidine diphosphate. ATP + 4-Amino-2-methyl-5-(phosphooxymethyl)pyrimidine <=> ADP + 4-Amino-5-hydroxymethyl-2-methylpyrimidine diphosphate (R04509, EC 2.7.4.7). Catalysed by hydroxymethylpyrimidine/phosphomethylpyrimidine kinase: thiD.
Step 4: 4-Amino-5-hydroxymethyl-2-methylpyrimidine diphosphate + 4-Methyl-5-(2-phosphooxyethyl)thiazole <=> Thiamin monophosphate. 4-Amino-5-hydroxymethyl-2-methylpyrimidine diphosphate + 4-Methyl-5-(2-phosphooxyethyl)thiazole <=> Diphosphate + Thiamin monophosphate (R03223, EC 2.5.1.3). Catalysed by thiamine-phosphate pyrophosphorylase: thiE (RBQ61_10350), thiE (RBQ61_10845).

Histidine degradation, histidine => N-formiminoglutamate => glutamate (module M00045, complete in this genome)
Step 1: L-Histidine <=> Urocanate. L-Histidine <=> Urocanate + Ammonia (R01168, EC 4.3.1.3). Catalysed by histidine ammonia-lyase: hutH (RBQ61_08420).
Step 2: Urocanate <=> 4-Imidazolone-5-propanoate. Reaction R02914.
Step 3: 4-Imidazolone-5-propanoate <=> N-Formimino-L-glutamate. 4-Imidazolone-5-propanoate + H2O <=> N-Formimino-L-glutamate (R02288, EC 3.5.2.7). Catalysed by imidazolonepropionase: hutI (RBQ61_08560).
Step 4: N-Formimino-L-glutamate <=> N-Formyl-L-glutamate. Reaction R02286.
Step 5: N-Formyl-L-glutamate <=> L-Glutamate. Reaction R00525.
  Alternative to steps 4-5: N-Formimino-L-glutamate <=> L-Glutamate. 5-Formiminotetrahydrofolate + L-Glutamate <=> Tetrahydrofolate + N-Formimino-L-glutamate (R02287, EC 2.1.2.5). Catalysed by glutamate formiminotransferase / 5-formyltetrahydrofolate cyclo-ligase: ftcD (RBQ61_08555), ftcD (RBQ61_15050).

Glycogen biosynthesis, glucose-1P => glycogen/starch (module M00854, complete in this genome)
Step 1: D-Glucose 1-phosphate <=> UDP-glucose. UTP + D-Glucose 1-phosphate <=> Diphosphate + UDP-glucose (R00289, EC 2.7.7.9). Catalysed by UTP--glucose-1-phosphate uridylyltransferase: galU (RBQ61_02490).
Step 2: UDP-glucose <=> Amylose. Reaction R00292.
Step 3: From the substrate of step 1: D-Glucose 1-phosphate <=> ADP-glucose. ATP + D-Glucose 1-phosphate <=> Diphosphate + ADP-glucose (R00948, EC 2.7.7.27). Catalysed by glucose-1-phosphate adenylyltransferase: RBQ61_04415.
Step 4: ADP-glucose <=> Amylose. Reaction R02421.
Step 5: Amylose <=> Starch (R02110, EC 2.4.1.18). Catalysed by 1,4-alpha-glucan branching enzyme: glgB (RBQ61_04420).

Cysteine biosynthesis, serine => cysteine (module M00021, complete in this genome)
Step 1: L-Serine <=> O-Acetyl-L-serine. L-Serine + Acetyl-CoA <=> O-Acetyl-L-serine + CoA (R00586, EC 2.3.1.30). Catalysed by serine O-acetyltransferase: epsC (RBQ61_05285).
Step 2: O-Acetyl-L-serine + Hydrogen sulfide <=> L-Cysteine. O-Acetyl-L-serine + Hydrogen sulfide <=> L-Cysteine + Acetate (R00897, EC 2.5.1.47). Catalysed by cysteine synthase: cysK (RBQ61_05280).

De novo purine biosynthesis, PRPP + glutamine => IMP (module M00048, partly present)
Step 1: 5-Phospho-alpha-D-ribose 1-diphosphate + L-Glutamine <=> 5-Phosphoribosylamine. 5-Phosphoribosylamine + Diphosphate + L-Glutamate <=> L-Glutamine + 5-Phospho-alpha-D-ribose 1-diphosphate + H2O (R01072, EC 2.4.2.14). Catalysed by amidophosphoribosyltransferase: purF (RBQ61_12585).
Step 2: 5-Phosphoribosylamine <=> 5'-Phosphoribosylglycinamide. ATP + 5-Phosphoribosylamine + Glycine <=> ADP + Orthophosphate + 5'-Phosphoribosylglycinamide (R04144, EC 6.3.4.13). Catalysed by phosphoribosylamine---glycine ligase: purD (RBQ61_12565).
Step 3: 5'-Phosphoribosylglycinamide <=> 5'-Phosphoribosyl-N-formylglycinamide. 10-Formyltetrahydrofolate + 5'-Phosphoribosylglycinamide <=> Tetrahydrofolate + 5'-Phosphoribosyl-N-formylglycinamide (R04325, EC 2.1.2.2). Catalysed by phosphoribosylglycinamide formyltransferase 1: purN (RBQ61_12575).
Step 4: 5'-Phosphoribosyl-N-formylglycinamide <=> 2-(Formamido)-N1-(5'-phosphoribosyl)acetamidine. ATP + 5'-Phosphoribosyl-N-formylglycinamide + L-Glutamine + H2O <=> ADP + Orthophosphate + 2-(Formamido)-N1-(5'-phosphoribosyl)acetamidine + L-Glutamate (R04463, EC 6.3.5.3). Catalysed by phosphoribosylformylglycinamidine synthase: RBQ61_12600.
Step 5: 2-(Formamido)-N1-(5'-phosphoribosyl)acetamidine <=> Aminoimidazole ribotide. ATP + 2-(Formamido)-N1-(5'-phosphoribosyl)acetamidine <=> ADP + Orthophosphate + Aminoimidazole ribotide (R04208, EC 6.3.3.1). Catalysed by phosphoribosylformylglycinamidine cyclo-ligase: purM (RBQ61_12580).
Step 6: Aminoimidazole ribotide <=> 5-Carboxyamino-1-(5-phospho-D-ribosyl)imidazole. Reaction R07404.
Step 7: 5-Carboxyamino-1-(5-phospho-D-ribosyl)imidazole <=> 1-(5-Phospho-D-ribosyl)-5-amino-4-imidazolecarboxylate (R07405, EC 5.4.99.18). Catalysed by 5-(carboxyamino)imidazole ribonucleotide mutase: purE (RBQ61_12595).
Step 8: 1-(5-Phospho-D-ribosyl)-5-amino-4-imidazolecarboxylate <=> 1-(5'-Phosphoribosyl)-5-amino-4-(N-succinocarboxamide)-imidazole. Reaction R04591.
Step 9: 1-(5'-Phosphoribosyl)-5-amino-4-(N-succinocarboxamide)-imidazole <=> 1-(5'-Phosphoribosyl)-5-amino-4-imidazolecarboxamide. 1-(5'-Phosphoribosyl)-5-amino-4-(N-succinocarboxamide)-imidazole <=> Fumarate + 1-(5'-Phosphoribosyl)-5-amino-4-imidazolecarboxamide (R04559, EC 4.3.2.2). Catalysed by adenylosuccinate lyase: purB (RBQ61_11065).
Step 10: 1-(5'-Phosphoribosyl)-5-amino-4-imidazolecarboxamide <=> 1-(5'-Phosphoribosyl)-5-formamido-4-imidazolecarboxamide. 10-Formyltetrahydrofolate + 1-(5'-Phosphoribosyl)-5-amino-4-imidazolecarboxamide <=> Tetrahydrofolate + 1-(5'-Phosphoribosyl)-5-formamido-4-imidazolecarboxamide (R04560, EC 2.1.2.3). Catalysed by phosphoribosylaminoimidazolecarboxamide formyltransferase / IMP cyclohydrolase: purH (RBQ61_12570).
Step 11: 1-(5'-Phosphoribosyl)-5-formamido-4-imidazolecarboxamide <=> IMP. IMP + H2O <=> 1-(5'-Phosphoribosyl)-5-formamido-4-imidazolecarboxamide (R01127, EC 3.5.4.10). Catalysed by phosphoribosylaminoimidazolecarboxamide formyltransferase / IMP cyclohydrolase: purH.

Cobalamin biosynthesis, anaerobic, uroporphyrinogen III => sirohydrochlorin => cobyrinate a,c-diamide (module M00924, partly present)
Step 1: Uroporphyrinogen III <=> Precorrin 2. Reaction R03194.
Step 2: Precorrin 2 <=> Sirohydrochlorin. Reaction R03947.
Step 3: Sirohydrochlorin <=> Cobalt-sirohydrochlorin. Reaction R05807.
Step 4: Cobalt-sirohydrochlorin <=> Cobalt-factor III. Cobalt-sirohydrochlorin + S-Adenosyl-L-methionine <=> Cobalt-factor III + S-Adenosyl-L-homocysteine (R05808, EC 2.1.1.151). Catalysed by precorrin-2/cobalt-factor-2 C20-methyltransferase: cobI (RBQ61_05345).
Step 5: Cobalt-factor III <=> Cobalt-precorrin 4. S-Adenosyl-L-methionine + Cobalt-factor III + Reduced acceptor <=> S-Adenosyl-L-homocysteine + Cobalt-precorrin 4 + Acceptor (R11580, EC 2.1.1.272). Catalysed by precorrin-3B C17-methyltransferase / cobalt-factor III methyltransferase: cobJ (RBQ61_05350).
Step 6: Cobalt-precorrin 4 <=> Cobalt-precorrin 5A. Cobalt-precorrin 4 + S-Adenosyl-L-methionine <=> Cobalt-precorrin 5A + S-Adenosyl-L-homocysteine (R05810, EC 2.1.1.271). Catalysed by precorrin-4/cobalt-precorrin-4 C11-methyltransferase: cobM (RBQ61_05315).
Step 7: Cobalt-precorrin 5A <=> Cobalt-precorrin 5B. Cobalt-precorrin 5A + H2O <=> Cobalt-precorrin 5B + Acetaldehyde (R07772, EC 3.7.1.12). Catalysed by cobalt-precorrin 5A hydrolase: RBQ61_05335.
Step 8: Cobalt-precorrin 5B <=> Cobalt-precorrin 6. Cobalt-precorrin 5B + S-Adenosyl-L-methionine <=> Cobalt-precorrin 6 + S-Adenosyl-L-homocysteine (R07773, EC 2.1.1.195). Catalysed by cobalt-precorrin-5B (C1)-methyltransferase: cbiD (RBQ61_05310).
Step 9: Cobalt-precorrin 6 <=> Cobalt-dihydro-precorrin 6. Cobalt-precorrin 6 + NADH + H+ <=> Cobalt-dihydro-precorrin 6 + NAD+ (R05812, EC 1.3.1.106). Catalysed by precorrin-6A/cobalt-precorrin-6A reductase: cobK (RBQ61_05320).
Step 10: Cobalt-dihydro-precorrin 6 <=> Cobalt-precorrin 7. Cobalt-dihydro-precorrin 6 + S-Adenosyl-L-methionine <=> Cobalt-precorrin 7 + S-Adenosyl-L-homocysteine + CO2 (R07774, EC 2.1.1.196). Catalysed by precorrin-6B C5,15-methyltransferase / cobalt-precorrin-6B C5,C15-methyltransferase: cbiE (RBQ61_05325).
Step 11: Cobalt-precorrin 7 <=> Cobalt-precorrin 8. Cobalt-precorrin 7 + S-Adenosyl-L-methionine <=> Cobalt-precorrin 8 + S-Adenosyl-L-homocysteine (R07775, EC 2.1.1.289). Catalysed by precorrin-6B C5,15-methyltransferase / cobalt-precorrin-6B C5,C15-methyltransferase: cbiE.
Step 12: Cobalt-precorrin 8 <=> Cobyrinate (R05814, EC 5.4.99.60). Catalysed by precorrin-8X/cobalt-precorrin-8 methylmutase: RBQ61_05340.
